One subsystem of tarmodelcandida (hongzhonglu/AlphaGEM), a genome-scale metabolic model of an organism or community that the file does not name: 232 reactions and 52 genes (part 1 of 2).

- ATP [cytosol] + H2O [cytosol] → ADP [cytosol] + H+ [extracellular space] + phosphate [cytosol]. ATPase, cytosolic (EC 3.6.1.5, 3.6.3.6), encoded by Q5A1A4. PMID 10409709. KEGG R00086; MetaNetX MNXR96131.
- (R)-mevalonate [extracellular space] ⇌ (R)-mevalonate [cytosol]. (R)-mevalonate transport, encoded by A0A1D8PKH9. PMID 15215118. MetaNetX MNXR105406.
- (R,R)-2,3-butanediol [cytosol] ⇌ (R,R)-2,3-butanediol [extracellular space]. (R,R)-butanediol transport, no gene assigned. PMID 10938079. MetaNetX MNXR136615.
- 2-methylbutyl acetate [cytosol] → 2-methylbutyl acetate [extracellular space]. 2-methylbutyl transport, no gene assigned. PMID 10653746. MetaNetX MNXR94808.
- gamma-aminobutyrate [extracellular space] + H+ [extracellular space] → gamma-aminobutyrate [cytosol] + H+ [cytosol]. 4-aminobutyrate transport, encoded by A0A1D8PDH1. MetaNetX MNXR94994.
- 5-aminolevulinate [extracellular space] + H+ [extracellular space] → 5-aminolevulinate [cytosol] + H+ [cytosol]. 5-aminolevulinate transport, encoded by A0A1D8PDH1. MetaNetX MNXR95061.
- 5-formyltetrahydrofolic acid [extracellular space] ⇌ 5-formyltetrahydrofolic acid [cytosol]. 5-formyltetrahydrofolic acid transport, no gene assigned. PMID 8573145. MetaNetX MNXR95074.
- acetate [cytosol] ⇌ acetate [extracellular space]. acetate transport, encoded by A0A1D8PHP8. PMID 14968426. MetaNetX MNXR95431.
- ethyl acetate [cytosol] → ethyl acetate [extracellular space]. acetic ester transport, no gene assigned. PMID 10653746.
- adenine [extracellular space] + H+ [extracellular space] → adenine [cytosol] + H+ [cytosol]. adenine transport, encoded by A0A1D8PIH2. MetaNetX MNXR95446.
- adenosine [extracellular space] + H+ [extracellular space] → adenosine [cytosol] + H+ [cytosol]. adenosine transport, encoded by A0A1D8PL42. PMID 10827169. MetaNetX MNXR95461.
- allantoate [extracellular space] → allantoate [cytosol]. allantoate uniport, encoded by A0A1D8PN89. MetaNetX MNXR95773.
- allantoin [extracellular space] → allantoin [cytosol]. allantoin uniport, encoded by A0A1D8PJM4. MetaNetX MNXR95771.
- ammonium [extracellular space] ⇌ ammonium [cytosol]. ammonia transport, encoded by Q59UP8 or A0A1D8PJF2. PMID 12966084. MetaNetX MNXR101950.
- cytidine [extracellular space] + H+ [extracellular space] → cytidine [cytosol] + H+ [cytosol]. cytidine transport, encoded by A0A1D8PL42. PMID 10827170. MetaNetX MNXR97044.
- cytosine [extracellular space] + H+ [extracellular space] → cytosine [cytosol] + H+ [cytosol]. cytosine transport, encoded by A0A1D8PIH2 or A0A1D8PTX5. MetaNetX MNXR96929.
- D-fructose [extracellular space] + H+ [extracellular space] → D-fructose [cytosol] + H+ [cytosol]. D-fructose transport, encoded by A0A1D8PG81. MetaNetX MNXR99664.
- D-galactose [extracellular space] + H+ [extracellular space] → D-galactose [cytosol] + H+ [cytosol]. D-galactose transport, encoded by A0A1D8PG81. MetaNetX MNXR100026.
- (R)-lactate [extracellular space] + H+ [extracellular space] ⇌ (R)-lactate [cytosol] + H+ [cytosol]. D-lactate transport, encoded by A0A1D8PKH9. MetaNetX MNXR97838.
- D-mannose [extracellular space] + H+ [extracellular space] → D-mannose [cytosol] + H+ [cytosol]. D-mannose transport, encoded by A0A1D8PG81. MetaNetX MNXR101403.
- ethanolamine [extracellular space] ⇌ ethanolamine [cytosol]. ethanolamine transport, encoded by A0A1D8PCS6. PMID 15201274. MetaNetX MNXR97974.
- folate [extracellular space] ⇌ folate [cytosol]. folic acid transport, no gene assigned. PMID 15215118. MetaNetX MNXR105408.
- D-glucose [extracellular space] → D-glucose [cytosol]. glucose transport, encoded by Q5A8J5 or Q5AK39 or A0A1D8PG81. PMID 10618490. MetaNetX MNXR100188.
- glutathione [extracellular space] → glutathione [cytosol]. glutathione transport, encoded by A0A1D8PL16. PMID 10788431. MetaNetX MNXR100449.
- 1-(sn-glycero-3-phospho)-1D-myo-inositol [extracellular space] ⇌ 1-(sn-glycero-3-phospho)-1D-myo-inositol [cytosol]. glycero-3-phospho-1-inositol transport, encoded by A0A1D8PN12. PMID 15145930. MetaNetX MNXR99888.
- sn-glycero-3-phosphocholine [extracellular space] ⇌ sn-glycero-3-phosphocholine [cytosol]. glycero-3-phosphocholine transport, encoded by A0A1D8PN12. PMID 15145930. MetaNetX MNXR99874.
- glycerol [extracellular space] + H+ [extracellular space] → glycerol [cytosol] + H+ [cytosol]. glycerol transport, encoded by Q5A8J5 or Q5AKZ2. PMID 15703210, 21623372. MetaNetX MNXR100344.
- H+ [extracellular space] + L-glycine [extracellular space] ⇌ H+ [cytosol] + L-glycine [cytosol]. glycine transport, encoded by A0A1D8PK89 or A0A1D8PCR4. PMID 9573211. MetaNetX MNXR100368.
- guanine [extracellular space] + H+ [extracellular space] ⇌ guanine [cytosol] + H+ [cytosol]. guanine transport, encoded by A0A1D8PIH2. MetaNetX MNXR100466.
- H+ [extracellular space] + myo-inositol [extracellular space] → H+ [cytosol] + myo-inositol [cytosol]. inositol transport, encoded by A0A1D8PH98. MetaNetX MNXR100841.
- iron(2+) [extracellular space] → iron(2+) [cytosol]. iron (II) transport, encoded by A0A1D8PPC9. PMID 9115232. MetaNetX MNXR99505.
- isoamyl acetate [cytosol] → isoamyl acetate [extracellular space]. isoamyl acetate transport, no gene assigned. PMID 10653746. MetaNetX MNXR100774.
- isobutyl acetate [cytosol] → isobutyl acetate [extracellular space]. isobutyl acetate transport, no gene assigned. PMID 10653746. MetaNetX MNXR100779.
- H+ [extracellular space] + L-alanine [extracellular space] ⇌ H+ [cytosol] + L-alanine [cytosol]. L-alanine transport, encoded by A0A1D8PK89 or A0A1D8PCR4. PMID 7495881, 9489675. MetaNetX MNXR95704.
- H+ [extracellular space] + L-arginine [extracellular space] ⇌ H+ [cytosol] + L-arginine [cytosol]. L-arganine transport, encoded by A0A1D8PK89 or A0A1D8PPG4. MetaNetX MNXR95953.
- H+ [extracellular space] + L-asparagine [extracellular space] ⇌ H+ [cytosol] + L-asparagine [cytosol]. L-asparagine transport, encoded by A0A1D8PK89 or A0A1D8PCR4. PMID 8660458. MetaNetX MNXR96066.
- H+ [extracellular space] + L-aspartate [extracellular space] ⇌ H+ [cytosol] + L-aspartate [cytosol]. L-aspartate transport, encoded by Q5A695 or A0A1D8PK89 or A0A1D8PCR4. MetaNetX MNXR96106.
- (R)-carnitine [extracellular space] ⇌ (R)-carnitine [cytosol]. L-carnitine transport, encoded by Q5AIA8. MetaNetX MNXR96906.
- H+ [extracellular space] + L-cysteine [extracellular space] ⇌ H+ [cytosol] + L-cysteine [cytosol]. L-cystine transport, encoded by A0A1D8PK89. PMID 9573211. MetaNetX MNXR97027.
- H+ [extracellular space] + L-glutamate [extracellular space] ⇌ H+ [cytosol] + L-glutamate [cytosol]. L-glutamate transport, encoded by Q5A695 or A0A1D8PK89 or A0A1D8PCR4. MetaNetX MNXR100300.
- H+ [extracellular space] + L-glutamine [extracellular space] ⇌ H+ [cytosol] + L-glutamine [cytosol]. L-glutamine transport, encoded by A0A1D8PK89 or A0A1D8PCR4. MetaNetX MNXR100260.
- H+ [extracellular space] + L-histidine [extracellular space] ⇌ H+ [cytosol] + L-histidine [cytosol]. L-histidine transport, encoded by A0A1D8PK89. MetaNetX MNXR100645.
- H+ [extracellular space] + L-isoleucine [extracellular space] ⇌ H+ [cytosol] + L-isoleucine [cytosol]. L-isoleucine transport, encoded by A0A1D8PK89. MetaNetX MNXR100822.
- (S)-lactate [extracellular space] + H+ [extracellular space] → (S)-lactate [cytosol] + H+ [cytosol]. L-lactate transport, encoded by A0A1D8PKH9. PMID 10198029. MetaNetX MNXR101277.
- H+ [extracellular space] + L-leucine [extracellular space] ⇌ H+ [cytosol] + L-leucine [cytosol]. L-leucine transport, encoded by A0A1D8PK89. MetaNetX MNXR101055.
- H+ [extracellular space] + L-lysine [extracellular space] ⇌ H+ [cytosol] + L-lysine [cytosol]. L-lysine transport, encoded by A0A1D8PK89 or A0A1D8PPG4. MetaNetX MNXR101266.
- H+ [extracellular space] + L-methionine [extracellular space] ⇌ H+ [cytosol] + L-methionine [cytosol]. L-methionine transport, encoded by Q5A3J0 or A0A1D8PJQ5 or A0A1D8PK89. MetaNetX MNXR101490.
- H+ [extracellular space] + L-phenylalanine [extracellular space] ⇌ H+ [cytosol] + L-phenylalanine [cytosol]. L-phenylalanine transport, encoded by A0A1D8PK89. MetaNetX MNXR102635.
- H+ [extracellular space] + L-proline [extracellular space] ⇌ H+ [cytosol] + L-proline [cytosol]. L-proline transport, encoded by A0A1D8PK89. MetaNetX MNXR103211.
- H+ [extracellular space] + L-serine [extracellular space] ⇌ H+ [cytosol] + L-serine [cytosol]. L-serine transport, encoded by Q5A695 or A0A1D8PK89 or A0A1D8PCR4 or A0A1D8PFF6. MetaNetX MNXR104352.
- H+ [extracellular space] + L-threonine [extracellular space] ⇌ H+ [cytosol] + L-threonine [cytosol]. L-threonine transport, encoded by A0A1D8PK89. PMID 9489675. MetaNetX MNXR104850.
- H+ [extracellular space] + L-tryptophan [extracellular space] ⇌ H+ [cytosol] + L-tryptophan [cytosol]. L-tryptophan transport, encoded by A0A1D8PK89. PMID 9573211. MetaNetX MNXR104950.
- H+ [extracellular space] + L-tyrosine [extracellular space] ⇌ H+ [cytosol] + L-tyrosine [cytosol]. L-tyrosine transport, encoded by A0A1D8PK89. MetaNetX MNXR105003.
- H+ [extracellular space] + L-valine [extracellular space] ⇌ H+ [cytosol] + L-valine [cytosol]. L-valine transport, encoded by A0A1D8PK89. MetaNetX MNXR105188.
- H+ [extracellular space] + maltose [extracellular space] → H+ [cytosol] + maltose [cytosol]. maltose transport, encoded by Q5AK39. PMID 7483839. MetaNetX MNXR101365.
- N,N'-diformyldityrosine [cytosol] → N,N'-diformyldityrosine [extracellular space]. N,N'-diformyldityrosine transport, encoded by A0A1D8PST5. PMID 12455697.
- nicotinate [extracellular space] ⇌ nicotinate [cytosol]. nicotinate transport, encoded by A0A1D8PNL8. PMID 10869563. MetaNetX MNXR101808.
- H+ [extracellular space] + ornithine [extracellular space] ⇌ H+ [cytosol] + ornithine [cytosol]. orntithine transport, encoded by A0A1D8PK89. MetaNetX MNXR102224.
- (R)-pantothenate [extracellular space] + H+ [extracellular space] ⇌ (R)-pantothenate [cytosol] + H+ [cytosol]. pantothenate transport, encoded by A0A1D8PPX9. MetaNetX MNXR103053.
- phenethyl acetate [cytosol] → phenethyl acetate [extracellular space]. phenethyl acetate transport, no gene assigned. PMID 10653746. MetaNetX MNXR102622.
- H+ [extracellular space] + phosphate [extracellular space] ⇌ H+ [cytosol] + phosphate [cytosol]. phosphate transport, encoded by Q5AMP8 or A0A1D8PDP9 or Q59VZ6. MetaNetX MNXR102872.
- H+ [extracellular space] + potassium [extracellular space] ⇌ H+ [cytosol] + potassium [cytosol]. potassium transport, encoded by Q59NG8. PMID 3043197.
- H+ [cytosol] + putrescine [extracellular space] ⇌ H+ [extracellular space] + putrescine [cytosol]. putrescine transport, encoded by G1UB37 or A0A1D8PSL9. PMID 9920864. MetaNetX MNXR103341.
- H+ [extracellular space] + pyridoxine [extracellular space] ⇌ H+ [cytosol] + pyridoxine [cytosol]. pyridoxine symport, encoded by A0A1D8PTX5. PMID 12649274.
- H+ [extracellular space] + pyruvate [extracellular space] ⇌ H+ [cytosol] + pyruvate [cytosol]. pyruvate transport, encoded by A0A1D8PKH9. MetaNetX MNXR103385.
- H+ [extracellular space] + sodium [cytosol] ⇌ H+ [cytosol] + sodium [extracellular space]. sodium proton antiporter, encoded by Q59NG8 or A0A1D8PKY1.
- H+ [cytosol] + spermidine [extracellular space] ⇌ H+ [extracellular space] + spermidine [cytosol]. spermidine transport, encoded by Q5AIA8 or A0A1D8PDB5 or A0A1D8PK89 or G1UB37 or A0A1D8PSL9. PMID 17218313, 9920864. MetaNetX MNXR104497.
- H+ [cytosol] + spermine [extracellular space] ⇌ H+ [extracellular space] + spermine [cytosol]. spermine transport, encoded by G1UB37 or A0A1D8PSL9 or A0A1D8PEG8. PMID 9920864. MetaNetX MNXR104501.
- sulphate [extracellular space] → sulphate [cytosol]. sulfate uniport, encoded by A0A1D8PLL2. MetaNetX MNXR104469.
- sulphite [cytosol] → sulphite [extracellular space]. sulfite transport, encoded by Q5A3Z6. PMID 10870099. MetaNetX MNXR104460.
- taurine [cytosol] ⇌ taurine [extracellular space]. taurine transport, no gene assigned. PMID 8293962. MetaNetX MNXR104733.
- H+ [extracellular space] + uracil [extracellular space] → H+ [cytosol] + uracil [cytosol]. uracil transport, encoded by A0A1D8PJM4. MetaNetX MNXR105148.
- 2 H+ [extracellular space] + urea [extracellular space] ⇌ 2 H+ [cytosol] + urea [cytosol]. urea transport, encoded by A0A1D8PDB5. MetaNetX MNXR105154.
- H2O [extracellular space] ⇌ H2O [cytosol]. water diffusion, encoded by Q5A1Z4. PMID 9765289. MetaNetX MNXR98641.
- 2-isopropylmalate [cytosol] ⇌ 2-isopropylmalate [extracellular space]. 2-isopropylmalate transport, no gene assigned.
- 2-methylbutanol [cytosol] ⇌ 2-methylbutanol [extracellular space]. 2-methyl-1-butanol transport, no gene assigned. MetaNetX MNXR94810.
- 2-methylbutanal [cytosol] ⇌ 2-methylbutanal [extracellular space]. 2-methylbutanal transport, no gene assigned. MetaNetX MNXR94809.
- isobutyraldehyde [cytosol] ⇌ isobutyraldehyde [extracellular space]. 2-methylpropanal transport, no gene assigned. MetaNetX MNXR94812.
- 2-phenylethanol [extracellular space] ⇌ 2-phenylethanol [cytosol]. 2-phenylethanol transport, no gene assigned. MetaNetX MNXR94828.
- (S)-3-methyl-2-oxopentanoate [extracellular space] ⇌ (S)-3-methyl-2-oxopentanoate [cytosol]. 3-methyl-oxopentanoate trasport, no gene assigned. MetaNetX MNXR94926.
- 3-methylbutanal [cytosol] ⇌ 3-methylbutanal [extracellular space]. 3-methylbutanal transport, no gene assigned. MetaNetX MNXR137944. MetaNetX ID curated (PR #220)
- 4-aminobenzoate [cytosol] ⇌ 4-aminobenzoate [extracellular space]. 4-aminobenzoate transport, no gene assigned. MetaNetX MNXR94995.
- 7,8-diaminononanoate [extracellular space] ⇌ 7,8-diaminononanoate [cytosol]. 7,8-diaminononanoate transport, no gene assigned.
- acetaldehyde [extracellular space] ⇌ acetaldehyde [cytosol]. acetaldehyde transport, no gene assigned. MetaNetX MNXR95212.
- citrate [extracellular space] ⇌ citrate [cytosol]. citrate transport, no gene assigned. MetaNetX MNXR96756.
- CO2 [cytosol] ⇌ CO2 [extracellular space]. CO2 transport, no gene assigned. MetaNetX MNXR96810.
- D-arabinose [extracellular space] ⇌ D-arabinose [cytosol]. D-arabinose transport, encoded by A0A1D8PG81.
- alpha-D-glucosamine 6-phosphate [extracellular space] ⇌ alpha-D-glucosamine 6-phosphate [cytosol]. D-glucosamine 6-phosphate uniport, no gene assigned.
- D-xylose [extracellular space] ⇌ D-xylose [cytosol]. D-xylose transport, encoded by A0A1D8PG81.
- 2'-deoxyadenosine [extracellular space] → 2'-deoxyadenosine [cytosol]. deoxyadenosine transport, no gene assigned. MetaNetX MNXR97081.
- deoxycytidine [extracellular space] → deoxycytidine [cytosol]. deoxycytidine transport, no gene assigned. MetaNetX MNXR97208.
- 2'-deoxyguanosine [extracellular space] → 2'-deoxyguanosine [cytosol]. deoxyguanosine transport, no gene assigned. MetaNetX MNXR97324.
- 2'-deoxyinosine [extracellular space] → 2'-deoxyinosine [cytosol]. deoxyinosine transport, no gene assigned. MetaNetX MNXR97466.
- dTTP [extracellular space] ⇌ dTTP [cytosol]. dTTP uniport, no gene assigned. MetaNetX MNXR97810.
- ethanol [cytosol] ⇌ ethanol [extracellular space]. ethanol transport, no gene assigned. MetaNetX MNXR97980.
- myristate [extracellular space] ⇌ myristate [cytosol]. myristate (n-C14:0) transport, no gene assigned. MetaNetX MNXR128297.
- fumarate [extracellular space] ⇌ fumarate [cytosol]. formate transport, no gene assigned. MetaNetX MNXR99715.
- glycolaldehyde [extracellular space] ⇌ glycolaldehyde [cytosol]. glycoaldehyde transport, no gene assigned. MetaNetX MNXR100061.
- guanosine [extracellular space] → guanosine [cytosol]. guanosine transport, no gene assigned. MetaNetX MNXR100433.
- H+ [extracellular space] → H+ [cytosol]. H+ diffusion, no gene assigned. MetaNetX MNXR100765.
- palmitate [extracellular space] ⇌ palmitate [cytosol]. hexadecanoate (n-C16:0) transport, encoded by Q59NN4. MetaNetX MNXR99101.
- palmitoleate [extracellular space] ⇌ palmitoleate [cytosol]. hexadecenoate (n-C16:1) transport, encoded by Q59NN4.
- hypoxanthine [extracellular space] ⇌ hypoxanthine [cytosol]. hypoxanthine transport, no gene assigned. MetaNetX MNXR100749.
- indol-3-ylacetaldehyde [cytosol] ⇌ indol-3-ylacetaldehyde [extracellular space]. indole-3-acetaldehyde transport, no gene assigned. MetaNetX MNXR100791.
- inosine [extracellular space] → inosine [cytosol]. inosine transport, no gene assigned. MetaNetX MNXR100849.
- isoamylol [cytosol] ⇌ isoamylol [extracellular space]. isoamyl alcohol transport, no gene assigned. MetaNetX MNXR100775.
- isobutanol [cytosol] ⇌ isobutanol [extracellular space]. isobutyl alcohol transport, no gene assigned. MetaNetX MNXR100780.
- L-arabinitol [extracellular space] ⇌ L-arabinitol [cytosol]. L-arabinitol transport, no gene assigned. MetaNetX MNXR95190.
- L-arabinose [extracellular space] ⇌ L-arabinose [cytosol]. L-arabinoase transport, encoded by A0A1D8PG81. MetaNetX MNXR135734.
- L-homoserine [extracellular space] ⇌ L-homoserine [cytosol]. L-homoserine transport, no gene assigned. MetaNetX MNXR100678.
- (S)-malate [extracellular space] ⇌ (S)-malate [cytosol]. L-malate transport, no gene assigned. MetaNetX MNXR101367.
- (S)-malate [extracellular space] + 2-oxoglutarate [cytosol] ⇌ (S)-malate [cytosol] + 2-oxoglutarate [extracellular space]. alpha-ketoglutarate/malate transporter, no gene assigned. MetaNetX MNXR95659.
- 2-oxoglutarate [extracellular space] ⇌ 2-oxoglutarate [cytosol]. 2-oxoglutarate transport, no gene assigned. MetaNetX MNXR95663.
- L-sorbose [extracellular space] ⇌ L-sorbose [cytosol]. L-sorbose transport, encoded by A0A1D8PG81. MetaNetX MNXR104533.
- NMN [extracellular space] → NMN [cytosol]. NMN transport, no gene assigned. MetaNetX MNXR101972.
- oxygen [extracellular space] ⇌ oxygen [cytosol]. O2 transport, no gene assigned. MetaNetX MNXR102090.
- stearate [extracellular space] ⇌ stearate [cytosol]. octadecanoate (n-C18:0) transport, encoded by Q59NN4. MetaNetX MNXR99109.
- oxaloacetate [cytosol] ⇌ oxaloacetate [extracellular space]. oxaloacetate transport, no gene assigned. MetaNetX MNXR102100.
- glutathione disulfide [extracellular space] → glutathione disulfide [cytosol]. oxidized glutathione uniport, encoded by A0A1D8PL16. MetaNetX MNXR100443.
- adenosine 3',5'-bismonophosphate [extracellular space] ⇌ adenosine 3',5'-bismonophosphate [cytosol]. PAP uniport, no gene assigned. MetaNetX MNXR102382.
- phenylacetaldehyde [cytosol] ⇌ phenylacetaldehyde [extracellular space]. phenylacetaldehyde transport, no gene assigned. MetaNetX MNXR102312.
- D-ribose [extracellular space] → D-ribose [cytosol]. ribose transporter, encoded by A0A1D8PG81. MetaNetX MNXR104036.
- succinate [extracellular space] ⇌ succinate [cytosol]. succinate transport, no gene assigned. MetaNetX MNXR104619.
- thymidine [extracellular space] ⇌ thymidine [cytosol]. thymidine transport, no gene assigned. MetaNetX MNXR104821.
- H+ [cytosol] + trehalose [cytosol] ⇌ H+ [extracellular space] + trehalose [extracellular space]. trehalose transporter, encoded by Q5AK39. PMID 10957961. MetaNetX MNXR104932.
- tryptophol [cytosol] ⇌ tryptophol [extracellular space]. tryptophol transport, no gene assigned. MetaNetX MNXR100834.
- 9H-xanthine [extracellular space] ⇌ 9H-xanthine [cytosol]. xanthine transport, no gene assigned. MetaNetX MNXR105226.
- xanthosine [extracellular space] → xanthosine [cytosol]. xanthosine transport, no gene assigned. MetaNetX MNXR105247.
- 14-demethyllanosterol [extracellular space] ⇌ 14-demethyllanosterol [cytosol]. 14-demethyllanosterol transport, no gene assigned. MetaNetX MNXR137169.
- ergosta-5,7,22,24(28)-tetraen-3beta-ol [extracellular space] ⇌ ergosta-5,7,22,24(28)-tetraen-3beta-ol [cytosol]. ergosta-5,7,22,24(28)-tetraen-3beta-ol transport, no gene assigned. MetaNetX MNXR97951.
- octanoate [extracellular space] ⇌ octanoate [cytosol]. octanoate (n-C8:0) transport, no gene assigned. MetaNetX MNXR99126.
- decanoate [extracellular space] ⇌ decanoate [cytosol]. decanoate (n-C10:0) transport, no gene assigned. MetaNetX MNXR135772.
- laurate [extracellular space] ⇌ laurate [cytosol]. laurate (n-C12:0) transport, encoded by Q59NN4. MetaNetX MNXR135773.
- oleate [extracellular space] ⇌ oleate [cytosol]. octadecenoate (n-C18:1) transport, encoded by Q59NN4. MetaNetX MNXR99110.
- ATP [cytosol] + H2O [cytosol] + sterols [extracellular space] ⇌ ADP [cytosol] + H+ [cytosol] + phosphate [cytosol] + sterols [cytosol]. Broad-range acid phosphatase DET1 (EC 3.1.3.-) (Decreased ergosterol transport protein 1), encoded by A0A1D8PKR9 or A0A1D8PCM6. added after new annotation (PR #142)
- glycerol 2-phosphate(2-) [extracellular space] ⇌ glycerol 2-phosphate(2-) [cytosol]. glycerol 2-phosphate(2-) transport, no gene assigned. MetaNetX MNXR100319. added after the Biolog update (PR #149); bigg:GLYC2Ptex;glycerol 2-phosphate(2-)_P Source | MetaNetX ID curated (PR #220)
- H+ [extracellular space] + O-phospho-L-threonine [extracellular space] ⇌ H+ [cytosol] + O-phospho-L-threonine [cytosol]. L-Threonine phosphate transport in via proton symport, no gene assigned. MetaNetX MNXR136678. added after the Biolog update (PR #149); seed:rxn11407;O-phospho-L-threonine_P Source
- H+ [extracellular space] + guanosine 2'-monophosphate [extracellular space] ⇌ H+ [cytosol] + guanosine 2'-monophosphate [cytosol]. Guanosine transport via proton symport, no gene assigned. added after the Biolog update (PR #149); guanosine 2'-monophosphate_P Source
- H+ [extracellular space] + 3'-GMP [extracellular space] ⇌ H+ [cytosol] + 3'-GMP [cytosol]. Guanosine transport via proton symport(for 3'-GMP), no gene assigned. added after the Biolog update (PR #149); 3'-GMP_P Source
- H+ [extracellular space] + 2-phosphoglycolate [extracellular space] ⇌ H+ [cytosol] + 2-phosphoglycolate [cytosol]. 2-Phosphoglycolate transport in/out via proton symport, no gene assigned. MetaNetX MNXR94822. added after the Biolog update (PR #149); seed:rxn05473;2-phosphoglycolate_P Source
- cysteamine S-phosphate [extracellular space] ⇌ cysteamine S-phosphate [cytosol]. cysteamine S-phosphate transport via proton symport, no gene assigned. added after the Biolog update (PR #149); cysteamine S-phosphate_P Source

Subsystem: Transport [c, e]